A KEGG organism pathway
Organism: Lytechinus pictus (painted urchin) (Eukaryotes > Animals > other Deuterostomes > Echinoderms)
Derived from the reference map by orthology, which does not show that the pathway is active here.

Reaction sequence 1:
1) alpha-D-Glucose => alpha-D-Glucose 6-phosphate. ATP + alpha-D-Glucose <=> ADP + alpha-D-Glucose 6-phosphate (R01786, EC 2.7.1.1). Catalysed by hexokinase: 129272719.
2) alpha-D-Glucose 6-phosphate => D-Glucose 1-phosphate. D-Glucose 1-phosphate <=> alpha-D-Glucose 6-phosphate (R00959, EC 5.4.2.2). Catalysed by phosphoglucomutase: 129270992; phosphoglucomutase / phosphopentomutase: 129260848.
3) D-Glucose 1-phosphate => UDP-glucose. UTP + D-Glucose 1-phosphate <=> Diphosphate + UDP-glucose (R00289, EC 2.7.7.9). Catalysed by UTP--glucose-1-phosphate uridylyltransferase: 129265054.

Reaction sequence 2:
1) N-Acetyl-D-glucosamine => N-Acetyl-D-glucosamine 6-phosphate. ATP + N-Acetyl-D-glucosamine <=> ADP + N-Acetyl-D-glucosamine 6-phosphate (R01201, EC 2.7.1.59). Catalysed by N-acetylglucosamine kinase: 129272331.
2) N-Acetyl-D-glucosamine 6-phosphate <=> N-Acetyl-alpha-D-glucosamine 1-phosphate (R08193, EC 5.4.2.3). Catalysed by phosphoacetylglucosamine mutase: 129273444.
3) N-Acetyl-alpha-D-glucosamine 1-phosphate => UDP-N-acetyl-alpha-D-glucosamine. UTP + N-Acetyl-alpha-D-glucosamine 1-phosphate <=> Diphosphate + UDP-N-acetyl-alpha-D-glucosamine (R00416, EC 2.7.7.23). Catalysed by UDP-N-acetylglucosamine/UDP-N-acetylgalactosamine diphosphorylase: 129263144.

Reaction sequence 3:
1) D-Mannose => D-Mannose 6-phosphate. ATP + D-Mannose <=> ADP + D-Mannose 6-phosphate (R01326, EC 2.7.1.1). Catalysed by hexokinase: 129272719.
2) D-Mannose 6-phosphate <=> D-Mannose 1-phosphate (R01818, EC 5.4.2.8). Catalysed by phosphomannomutase: 129269437, 129270079, 129270449.
3) D-Mannose 1-phosphate => GDP-mannose. GTP + D-Mannose 1-phosphate <=> Diphosphate + GDP-mannose (R00885, EC 2.7.7.13). Catalysed by mannose-1-phosphate guanylyltransferase: 129257241, 129257901.

Reaction sequence 4:
1) alpha-D-Galactose => alpha-D-Galactose 1-phosphate. ATP + alpha-D-Galactose <=> ADP + alpha-D-Galactose 1-phosphate (R01092, EC 2.7.1.6). Catalysed by galactokinase: 129254095.
2) alpha-D-Galactose 1-phosphate => UDP-alpha-D-galactose. UDP-glucose + alpha-D-Galactose 1-phosphate <=> D-Glucose 1-phosphate + UDP-alpha-D-galactose (R00955, EC 2.7.7.12). Catalysed by UDPglucose--hexose-1-phosphate uridylyltransferase: 129262395.

Reaction sequence 5:
1) GDP-mannose => GDP-4-dehydro-6-deoxy-D-mannose. GDP-mannose <=> GDP-4-dehydro-6-deoxy-D-mannose + H2O (R00888, EC 4.2.1.47). Catalysed by GDPmannose 4,6-dehydratase: 129253960.
2) GDP-4-dehydro-6-deoxy-D-mannose => GDP-L-fucose. GDP-L-fucose + NADP+ <=> GDP-4-dehydro-6-deoxy-D-mannose + NADPH + H+ (R05692, EC 1.1.1.271). Catalysed by GDP-L-fucose synthase: 129283391.

Reaction sequence 6:
1) L-Fucose => L-Fucose 1-phosphate. ATP + L-Fucose <=> ADP + L-Fucose 1-phosphate (R03161, EC 2.7.1.52). Catalysed by fucokinase: 129254270.
2) L-Fucose 1-phosphate => GDP-L-fucose. GTP + L-Fucose 1-phosphate <=> Diphosphate + GDP-L-fucose (R01951, EC 2.7.7.30). Catalysed by fucose-1-phosphate guanylyltransferase: 129261853.

Reaction sequence 7 (genes listed for only part of it):
1) UDP-N-acetyl-alpha-D-glucosamine => N-Acetyl-D-mannosamine. UDP-N-acetyl-alpha-D-glucosamine + H2O <=> N-Acetyl-D-mannosamine + UDP (R00414, EC 3.2.1.183). Catalysed by bifunctional UDP-N-acetylglucosamine 2-epimerase / N-acetylmannosamine kinase: 129273594.
2) N-Acetyl-D-mannosamine => N-Acetyl-D-mannosamine 6-phosphate. ATP + N-Acetyl-D-mannosamine <=> ADP + N-Acetyl-D-mannosamine 6-phosphate (R02705, EC 2.7.1.60). Catalysed by bifunctional UDP-N-acetylglucosamine 2-epimerase / N-acetylmannosamine kinase: 129273594.
3) N-Acetyl-D-mannosamine 6-phosphate => N-Acetylneuraminate 9-phosphate. N-Acetylneuraminate 9-phosphate + Orthophosphate <=> N-Acetyl-D-mannosamine 6-phosphate + Phosphoenolpyruvate + H2O (R04435, EC 2.5.1.56, 2.5.1.57). Catalysed by sialic acid synthase: 129272734.
4) N-Acetylneuraminate 9-phosphate => N-Acetylneuraminate. Reaction R01805. No gene is listed for this step.
5) N-Acetylneuraminate <=> CMP-N-acetylneuraminate. Reaction R01117. No gene is listed for this step.
6) CMP-N-acetylneuraminate <=> CMP-N-glycoloylneuraminate. CMP-N-acetylneuraminate + 2 Ferrocytochrome b5 + Oxygen + 2 H+ <=> CMP-N-glycoloylneuraminate + 2 Ferricytochrome b5 + H2O (R01115, EC 1.14.18.2). Catalysed by CMP-N-acetylneuraminate monooxygenase: 129273945, 129274958.

Reaction sequence 8 (genes listed for only part of it):
1) UDP-glucose => UDP-glucuronate. UDP-glucose + H2O + 2 NAD+ <=> UDP-glucuronate + 2 NADH + 2 H+ (R00286, EC 1.1.1.22). Catalysed by UDPglucose 6-dehydrogenase: 129262564.
2) UDP-glucuronate => UDP-D-xylose. UDP-glucuronate <=> UDP-D-xylose + CO2 (R01384, EC 4.1.1.35). Catalysed by UDP-glucuronate decarboxylase: 129279276.
3) UDP-D-xylose <=> UDP-L-arabinose. Reaction R01473. No gene is listed for this step.

Reaction sequence 9 (genes listed for only part of it):
1) myo-Inositol => D-Glucuronate. myo-Inositol + Oxygen <=> D-Glucuronate + H2O (R01184, EC 1.13.99.1). Catalysed by inositol oxygenase: 129254549.
2) D-Glucuronate => D-Glucuronate 1-phosphate. ATP + D-Glucuronate <=> ADP + D-Glucuronate 1-phosphate (R01476, EC 2.7.1.43). Catalysed by glucuronokinase: 129267441.
3) D-Glucuronate 1-phosphate => UDP-glucuronate. Reaction R01381. No gene is listed for this step.

Further reactions:
* D-Fructose 6-phosphate <=> D-Mannose 6-phosphate. D-Mannose 6-phosphate <=> D-Fructose 6-phosphate (R00772, EC 5.3.1.8). Catalysed by mannose-6-phosphate isomerase: 129279665.
* N-Acetyl-alpha-D-galactosamine 1-phosphate => UDP-N-acetyl-D-galactosamine. UTP + N-Acetyl-alpha-D-galactosamine 1-phosphate <=> Diphosphate + UDP-N-acetyl-D-galactosamine (R10183, EC 2.7.7.83). Catalysed by UDP-N-acetylglucosamine/UDP-N-acetylgalactosamine diphosphorylase: 129263144.
* D-Glucosamine 6-phosphate => N-Acetyl-D-glucosamine 6-phosphate. Acetyl-CoA + D-Glucosamine 6-phosphate <=> CoA + N-Acetyl-D-glucosamine 6-phosphate (R02058, EC 2.3.1.4). Catalysed by glucosamine-phosphate N-acetyltransferase: 129264554.
* D-Mannose 6-phosphate => 3-Deoxy-D-glycero-D-galacto-non-2-ulopyranosonate 9-phosphate. Phosphoenolpyruvate + D-Mannose 6-phosphate + H2O <=> 3-Deoxy-D-glycero-D-galacto-non-2-ulopyranosonate 9-phosphate + Orthophosphate (R11439, EC 2.5.1.132). Catalysed by sialic acid synthase: 129272734.
* UDP-glucose <=> UDP-alpha-D-galactose (R00291, EC 5.1.3.2). Catalysed by UDP-glucose 4-epimerase: 129280364, 129280365.
* alpha-D-Glucose 6-phosphate <=> D-Fructose 6-phosphate (R13199, EC 5.3.1.9). Catalysed by glucose-6-phosphate isomerase: 129254038.
* D-Fructose => D-Fructose 6-phosphate. ATP + D-Fructose <=> ADP + D-Fructose 6-phosphate (R00760, EC 2.7.1.1). Catalysed by hexokinase: 129272719.
* D-Glucosamine => D-Glucosamine 6-phosphate. ATP + D-Glucosamine <=> ADP + D-Glucosamine 6-phosphate (R01961, EC 2.7.1.1). Catalysed by hexokinase: 129272719.
* N-Acetyl-D-galactosamine => N-Acetyl-alpha-D-galactosamine 1-phosphate. N-Acetyl-D-galactosamine + ATP <=> N-Acetyl-alpha-D-galactosamine 1-phosphate + ADP (R08967, EC 2.7.1.157). Catalysed by N-acetylgalactosamine kinase: 129260720.

The pathway described above: Biosynthesis of nucleotide sugars - Lytechinus pictus (painted urchin)
KEGG pathway lpic01250
Class: Pathway map

Modules complete in this genome:
* UDP-Glc biosynthesis, Glc => UDP-Glc (M00549)
* UDP-Gal biosynthesis, Gal => UDP-Gal (M00554)
* GDP-L-Fuc biosynthesis, GDP-Man => GDP-L-Fuc (M01016)
* UDP-GlcNAc biosynthesis, GlcNAc => UDP-GlcNAc (M01003)
* GDP-Man biosynthesis, Man => GDP-Man (M01015)
* GDP-L-Fuc biosynthesis, L-Fuc => GDP-L-Fuc (M01001)
* GDP-Man biosynthesis, Fru-6P => GDP-Man (M01000)
